One subsystem of P2_B6 (Mvgnu/glyclact), a genome-scale metabolic model of an organism or community that the file does not name: 6 reactions and 6 genes.
The model file names no subsystems; reactions are grouped by the subsystem or pathway that their identifiers have in BiGG, VMH, KEGG or MetaCyc, so a group may be only a fragment of its pathway.

reaction | equation | compartment | EC | gene rule | PMID
Acyl-CoA dehydrogenase (butanoyl-CoA) | Crotonoyl-CoA + H+ + Nicotinamide adenine dinucleotide - reduced → Butanoyl-CoA + Nicotinamide adenine dinucleotide | cytosol | 1.3.1.44, 1.3.1.9, 1.3.99.2 | PPNIJLAK_01445 | -
Acyl-CoA dehydrogenase (hexanoyl-CoA) | H+ + Trans-Hex-2-enoyl-CoA + Nicotinamide adenine dinucleotide - reduced ⇌ Hexanoyl-CoA (n-C6:0CoA) + Nicotinamide adenine dinucleotide | cytosol | 1.3.1.44 | - | -
Acyl-CoA dehydrogenase (octanoyl-CoA) | Nicotinamide adenine dinucleotide + Octanoyl-CoA (n-C8:0CoA) ⇌ H+ + Nicotinamide adenine dinucleotide - reduced + Trans-Oct-2-enoyl-CoA | cytosol | 1.3.99.3 | - | -
Fatty acid  CoA ligase  tetradecanoate | ATP + Coenzyme A + Tetradecanoate (n-C14:0) → AMP + Diphosphate + Tetradecanoyl-CoA (n-C14:0CoA) | cytosol | - | PPNIJLAK_00841 or PPNIJLAK_01830 or PPNIJLAK_02542 | -
3 hydroxyacyl CoA dehydratase  3 hydroxybutanoyl CoA | (S)-3-Hydroxybutanoyl-CoA ⇌ (R)-3-Hydroxybutyryl-CoA | cytosol | - | PPNIJLAK_03077 | -
R hydroxy acyl CoA thioesterase  C40 | (R)-3-Hydroxybutyryl-CoA + H2O → (R)-3-Hydroxybutanoate + Coenzyme A + H+ | cytosol | - | PPNIJLAK_01856 | -

Genes: PPNIJLAK_01445, PPNIJLAK_00841, PPNIJLAK_01830, PPNIJLAK_02542, PPNIJLAK_03077, PPNIJLAK_01856

Subsystem: Fatty Acid Degradation